SRR9274897.asm1 (Gibbons-Lab/2021_microbiome_course_data): Arginine and proline metabolism
Organism: an organism or community that the file does not name
32 reactions and 19 genes.
The model file names no subsystems; reactions are grouped by the subsystem or pathway that their identifiers have in BiGG, VMH, KEGG or MetaCyc, so a group may be only a fragment of its pathway.

reaction | equation | compartment | EC | gene rule | PMID
4-aminobutyrate transaminase | 4-Aminobutanoate + 2-Oxoglutarate => L-Glutamate + Succinic semialdehyde | cytosol | 2.6.1.19 | k141_53_31 | -
Acetylornithine transaminase | N2-Acetyl-L-ornithine + 2-Oxoglutarate <=> N-Acetyl-L-glutamate 5-semialdehyde + L-Glutamate | cytosol | 2.6.1.11 | k141_53_31 | -
N-acetyl-g-glutamyl-phosphate reductase | N-Acetyl-L-glutamate 5-semialdehyde + NADP+ + Phosphate <=> N-Acetyl-L-glutamyl 5-phosphate + H+ + NADPH | cytosol | 1.2.1.38 | k141_53_32 | -
N-acetylornithine deacetylase | N-Acetyl-L-glutamate 5-semialdehyde + H2O => Acetate + L-Glutamate 5-semialdehyde | cytosol | - | k141_52_22 | -
L-glutamate 5-semialdehyde dehydratase (spontaneous) | L-Glutamate 5-semialdehyde => 1-Pyrroline-5-carboxylate + H2O + H+ | cytosol | - | none (spontaneous) | -
Pyrroline-5-carboxylate reductase | 1-Pyrroline-5-carboxylate + 2 H+ + NADPH => NADP+ + L-Proline | cytosol | 1.5.1.2 | k141_53_30 | -
Pyrroline-5-carboxylate reductase(nadh) | 1-Pyrroline-5-carboxylate + 2 H+ + NADH => NAD+ + L-Proline | cytosol | 1.5.1.2, 1.5.99.8 | k141_53_30 | -
Ornithine transaminase | 2-Oxoglutarate + Ornithine <=> L-Glutamate 5-semialdehyde + L-Glutamate | cytosol | 2.6.1.13 | k141_53_31 | -
Glutamate 5-kinase | ATP + L-Glutamate => ADP + L-Glutamate 5-phosphate | cytosol | 2.7.2.11 | k141_53_12 or k141_53_13 | -
Glutamate-5-semialdehyde dehydrogenase | L-Glutamate 5-phosphate + H+ + NADPH => L-Glutamate 5-semialdehyde + NADP+ + Phosphate | cytosol | 1.2.1.41 | k141_53_12 | -
Glutamate 5 semialdehyde dehydrogenase | L-Glutamate 5-phosphate + H+ + NADH => L-Glutamate 5-semialdehyde + NAD+ + Phosphate | cytosol | 1.2.1.41 | k141_53_12 | -
Acetylglutamate kinase | N-Acetyl-L-glutamate + ATP => N-Acetyl-L-glutamyl 5-phosphate + ADP | cytosol | 2.7.2.8 | k141_170_149 | -
Acetylornithine deacetylase | N2-Acetyl-L-ornithine + H2O => Acetate + Ornithine | cytosol | 3.5.1.14, 3.5.1.16 | k141_52_22 | -
Ornithine carbamoyltransferase | Carbamoyl phosphate + Ornithine <=> L-Citrulline + H+ + Phosphate | cytosol | 2.1.3.3 | k141_53_11 | -
Argininosuccinate synthase | L-Aspartate + ATP + L-Citrulline => AMP + N(omega)-(L-Arginino)succinate + H+ + Diphosphate | cytosol | 6.3.4.5 | k141_53_26 or k141_53_34 | -
Argininosuccinate lyase | N(omega)-(L-Arginino)succinate <=> L-Arginine + Fumarate | cytosol | 4.3.2.1 | k141_53_26 | -
Arginine decarboxylase | L-Arginine + H+ => Agmatine + CO2 | cytosol | 4.1.1.19 | k141_170_148 | -
L Arginine pyruvate transaminase | L-Arginine + Pyruvate <=> 2-Oxoarginine + L-Alanine | cytosol | 2.6.1.84 | k141_124_12 | -
Ornithine Decarboxylase | H+ + Ornithine => CO2 + Putrescine | cytosol | 4.1.1.17 | k141_170_148 | -
Spermidine synthase | S-Adenosylmethioninamine + Putrescine => 5-Methylthioadenosine + H+ + Spermidine | cytosol | 2.5.1.16 | - | -
Methylthioadenosine nucleosidase | 5-Methylthioadenosine + H2O => 5-Methylthio-D-ribose + Adenine | cytosol | 3.2.2.16, 3.2.2.9 | k141_163_30 | -
5-methylthioribose kinase | 5-Methylthio-D-ribose + ATP => 5-Methylthio-5-deoxy-D-ribose 1-phosphate + ADP + H+ | cytosol | 2.7.1.100 | - | -
5-methylthioribose-1-phosphate isomerase | 5-Methylthio-5-deoxy-D-ribose 1-phosphate <=> 5-Methylthio-5-deoxy-D-ribulose 1-phosphate | cytosol | 5.3.1.23 | - | -
5-Methylthio-5-deoxy-D-ribulose 1-phosphate dehydratase | 5-Methylthio-5-deoxy-D-ribulose 1-phosphate => 2,3-diketo-5-methylthio-1-phosphopentane + H2O | cytosol | 4.2.1.109 | - | -
Adenosylmethionine decarboxylase | S-Adenosyl-L-methionine + H+ => S-Adenosylmethioninamine + CO2 | cytosol | 4.1.1.50 | k141_170_148 or k141_33_53 | -
Aminopeptidase (pro-gly) | H2O + L-Prolinylglycine => Glycine + L-Proline | cytosol | - | k141_175_8 | -
Arginine decarboxylase | L-Arginine + H+ => Agmatine + CO2 | periplasm | 4.1.1.19 | k141_170_148 | -
Carbamoyl-phosphate synthase (glutamine-hydrolysing) | 2 ATP + L-Glutamine + H2O + Bicarbonate => 2 ADP + Carbamoyl phosphate + L-Glutamate + 2 H+ + Phosphate | cytosol | 6.3.5.5 | k141_122_98 or k141_122_99 or k141_45_2 or (k141_122_98 and k141_122_99) or (k141_122_99 and k141_45_2) | -
L erythro 4 Hydroxyglutamate2 oxoglutarate aminotransferase | 2-Oxoglutarate + L erythro 4 Hydroxyglutamate => 4 Hydroxy 2 oxoglutarate + L-Glutamate | cytosol | 2.6.1.23 | k141_105_19 or k141_124_12 | -
L hydroxyproline reductase  NADP | L 1 Pyrroline 3 hydroxy 5 carboxylate + 2 H+ + NADPH <=> Trans 4 Hydroxy L proline + NADP+ | cytosol | 1.5.1.12, 1.5.1.2 | k141_53_30 | -
Trans-4-Hydroxy-L-proline:NAD+ 5-oxidoreductase Arginine and proline metabolism EC:1.5.1.2 | Trans 4 Hydroxy L proline + NAD+ <=> L 1 Pyrroline 3 hydroxy 5 carboxylate + 2 H+ + NADH | cytosol | 1.5.1.12, 1.5.1.2 | k141_53_30 | -
L-1-pyrroline-3-hydroxy-5-carboxylate dehydrogenase | L 1 Pyrroline 3 hydroxy 5 carboxylate + 2 H2O + NAD+ => L erythro 4 Hydroxyglutamate + H+ + NADH | cytosol | 1.2.1.88, 1.5.1.12 | - | -

Genes: k141_53_31, k141_170_149, k141_52_22, k141_170_148, k141_33_53, k141_53_32, k141_175_8, k141_53_26, k141_53_34, k141_124_12, k141_122_98, k141_122_99, k141_45_2, k141_105_19, k141_53_12, k141_53_13, k141_53_30, k141_163_30, k141_53_11